Biosynthesis of secondary metabolites - Sphingobacterium mizutaii (part 1 of 2)
KEGG pathway smiz01110
Organism: Sphingobacterium mizutaii (Prokaryotes > Bacteria > Bacteroidota > Sphingobacterium)
The steps and any description are KEGG's general ones. This genome's genes are matched to them by orthology.
Only part of this genome's gene assignments is listed here.
Class: Pathway map

## Valine/isoleucine biosynthesis, pyruvate => valine / 2-oxobutanoate => isoleucine (module M00019, complete in this genome)
(1) Pyruvate <=> (S)-2-Acetolactate. (S)-2-Acetolactate + CO2 <=> 2 Pyruvate (R00226, EC 2.2.1.6). Catalysed by acetolactate synthase I/II/III large subunit: ilvB (4412673_03267); acetolactate synthase I/III small subunit: ilvH (4412673_03268).
(2) (S)-2-Acetolactate <=> 3-Hydroxy-3-methyl-2-oxobutanoic acid (R05071, EC 1.1.1.86). Catalysed by ketol-acid reductoisomerase: ilvC (4412673_03271).
(3) 3-Hydroxy-3-methyl-2-oxobutanoic acid <=> (R)-2,3-Dihydroxy-3-methylbutanoate. (R)-2,3-Dihydroxy-3-methylbutanoate + NADP+ <=> 3-Hydroxy-3-methyl-2-oxobutanoic acid + NADPH + H+ (R04440, EC 1.1.1.86). Catalysed by ketol-acid reductoisomerase: ilvC.
Alternative to steps 2-3: (S)-2-Acetolactate => (R)-2,3-Dihydroxy-3-methylbutanoate. (R)-2,3-Dihydroxy-3-methylbutanoate + NADP+ <=> (S)-2-Acetolactate + NADPH + H+ (R04439, EC 1.1.1.86). Catalysed by ketol-acid reductoisomerase: ilvC.
(4) (R)-2,3-Dihydroxy-3-methylbutanoate <=> 3-Methyl-2-oxobutanoic acid. (R)-2,3-Dihydroxy-3-methylbutanoate <=> 3-Methyl-2-oxobutanoic acid + H2O (R04441, EC 4.2.1.9). Catalysed by dihydroxy-acid dehydratase: ilvD_2 (4412673_03266).
(5) 3-Methyl-2-oxobutanoic acid <=> L-Valine. L-Valine + 2-Oxoglutarate <=> 3-Methyl-2-oxobutanoic acid + L-Glutamate (R01214, EC 2.6.1.42). Catalysed by branched-chain amino acid aminotransferase: ilvE_1 (4412673_00583), pabC (4412673_02377), ilvE_2 (4412673_03265).
(6) New starting compound: 2-Oxobutanoate <=> (S)-2-Aceto-2-hydroxybutanoate. Pyruvate + 2-Oxobutanoate <=> (S)-2-Aceto-2-hydroxybutanoate + CO2 (R08648, EC 2.2.1.6). Catalysed by acetolactate synthase I/II/III large subunit: ilvB; acetolactate synthase I/III small subunit: ilvH.
(7) (S)-2-Aceto-2-hydroxybutanoate <=> (R)-3-Hydroxy-3-methyl-2-oxopentanoate (R05069, EC 1.1.1.86). Catalysed by ketol-acid reductoisomerase: ilvC.
(8) (R)-3-Hydroxy-3-methyl-2-oxopentanoate <=> (R)-2,3-Dihydroxy-3-methylpentanoate. (R)-2,3-Dihydroxy-3-methylpentanoate + NADP+ <=> (R)-3-Hydroxy-3-methyl-2-oxopentanoate + NADPH + H+ (R05068, EC 1.1.1.86). Catalysed by ketol-acid reductoisomerase: ilvC.
(9) (R)-2,3-Dihydroxy-3-methylpentanoate <=> (S)-3-Methyl-2-oxopentanoic acid. (R)-2,3-Dihydroxy-3-methylpentanoate <=> (S)-3-Methyl-2-oxopentanoic acid + H2O (R05070, EC 4.2.1.9). Catalysed by dihydroxy-acid dehydratase: ilvD_2.
(10) (S)-3-Methyl-2-oxopentanoic acid <=> L-Isoleucine. L-Isoleucine + 2-Oxoglutarate <=> (S)-3-Methyl-2-oxopentanoic acid + L-Glutamate (R02199, EC 2.6.1.42). Catalysed by branched-chain amino acid aminotransferase: ilvE_1, pabC, ilvE_2.

## Histidine biosynthesis, PRPP => histidine (module M00026, complete in this genome)
(1) 5-Phospho-alpha-D-ribose 1-diphosphate <=> 1-(5-Phospho-D-ribosyl)-ATP. 1-(5-Phospho-D-ribosyl)-ATP + Diphosphate <=> ATP + 5-Phospho-alpha-D-ribose 1-diphosphate (R01071, EC 2.4.2.17). Catalysed by ATP phosphoribosyltransferase: hisG (4412673_01768).
(2) 1-(5-Phospho-D-ribosyl)-ATP <=> Phosphoribosyl-AMP. 1-(5-Phospho-D-ribosyl)-ATP + H2O <=> Phosphoribosyl-AMP + Diphosphate (R04035, EC 3.6.1.31). Catalysed by phosphoribosyl-AMP cyclohydrolase / phosphoribosyl-ATP pyrophosphohydrolase: hisE (4412673_00472).
(3) Phosphoribosyl-AMP <=> 5-(5-Phospho-D-ribosylaminoformimino)-1-(5-phosphoribosyl)-imidazole-4-carboxamide. Phosphoribosyl-AMP + H2O <=> 5-(5-Phospho-D-ribosylaminoformimino)-1-(5-phosphoribosyl)-imidazole-4-carboxamide (R04037, EC 3.5.4.19). Catalysed by phosphoribosyl-AMP cyclohydrolase / phosphoribosyl-ATP pyrophosphohydrolase: hisE.
(4) 5-(5-Phospho-D-ribosylaminoformimino)-1-(5-phosphoribosyl)-imidazole-4-carboxamide <=> N-(5'-Phospho-D-1'-ribulosylformimino)-5-amino-1-(5''-phospho-D-ribosyl)-4-imidazolecarboxamide (R04640, EC 5.3.1.16). Catalysed by phosphoribosylformimino-5-aminoimidazole carboxamide ribotide isomerase: hisA (4412673_00470).
(5) N-(5'-Phospho-D-1'-ribulosylformimino)-5-amino-1-(5''-phospho-D-ribosyl)-4-imidazolecarboxamide <=> D-erythro-1-(Imidazol-4-yl)glycerol 3-phosphate. N-(5'-Phospho-D-1'-ribulosylformimino)-5-amino-1-(5''-phospho-D-ribosyl)-4-imidazolecarboxamide + L-Glutamine <=> D-erythro-1-(Imidazol-4-yl)glycerol 3-phosphate + 1-(5'-Phosphoribosyl)-5-amino-4-imidazolecarboxamide + L-Glutamate (R04558, EC 4.3.2.10). Catalysed by imidazole glycerol-phosphate synthase subunit HisF: hisF (4412673_00471); imidazole glycerol-phosphate synthase subunit HisH: hisH1 (4412673_00469).
(6) D-erythro-1-(Imidazol-4-yl)glycerol 3-phosphate <=> 3-(Imidazol-4-yl)-2-oxopropyl phosphate. D-erythro-1-(Imidazol-4-yl)glycerol 3-phosphate <=> 3-(Imidazol-4-yl)-2-oxopropyl phosphate + H2O (R03457, EC 4.2.1.19). Catalysed by imidazoleglycerol-phosphate dehydratase / histidinol-phosphatase: hisB (4412673_00468).
(7) 3-(Imidazol-4-yl)-2-oxopropyl phosphate <=> L-Histidinol phosphate. L-Histidinol phosphate + 2-Oxoglutarate <=> 3-(Imidazol-4-yl)-2-oxopropyl phosphate + L-Glutamate (R03243, EC 2.6.1.9). Catalysed by histidinol-phosphate aminotransferase: hisC (4412673_00467).
(8) L-Histidinol phosphate <=> L-Histidinol. L-Histidinol phosphate + H2O <=> L-Histidinol + Orthophosphate (R03013, EC 3.1.3.15). Catalysed by imidazoleglycerol-phosphate dehydratase / histidinol-phosphatase: hisB.
(9) L-Histidinol <=> L-Histidinal. L-Histidinol + NAD+ <=> L-Histidinal + NADH + H+ (R03012, EC 1.1.1.23). Catalysed by histidinol dehydrogenase: hisD (4412673_01767).
(10) L-Histidinal <=> L-Histidine. L-Histidinal + H2O + NAD+ <=> L-Histidine + NADH + H+ (R01163, EC 1.1.1.23). Catalysed by histidinol dehydrogenase: hisD.

## Heme biosynthesis, plants and bacteria, glutamate => heme (module M00121, complete in this genome)
(1) L-Glutamate <=> L-Glutamyl-tRNA(Glu). tRNA(Glu) + L-Glutamate + ATP <=> L-Glutamyl-tRNA(Glu) + Diphosphate + AMP (R05578, EC 6.1.1.17). Catalysed by glutamyl-tRNA synthetase: gltX (4412673_00406).
(2) L-Glutamyl-tRNA(Glu) <=> (S)-4-Amino-5-oxopentanoate. L-Glutamyl-tRNA(Glu) + NADPH + H+ <=> (S)-4-Amino-5-oxopentanoate + tRNA(Glu) + NADP+ (R04109, EC 1.2.1.70). Catalysed by glutamyl-tRNA reductase: hemA (4412673_00614).
(3) (S)-4-Amino-5-oxopentanoate <=> 5-Aminolevulinate. 5-Aminolevulinate <=> (S)-4-Amino-5-oxopentanoate (R02272, EC 5.4.3.8). Catalysed by glutamate-1-semialdehyde 2,1-aminomutase: hemL (4412673_03310).
(4) 5-Aminolevulinate <=> Porphobilinogen. 2 5-Aminolevulinate <=> Porphobilinogen + 2 H2O (R00036, EC 4.2.1.24). Catalysed by porphobilinogen synthase: hemB (4412673_00612).
(5) Porphobilinogen <=> Hydroxymethylbilane. 4 Porphobilinogen + H2O <=> Hydroxymethylbilane + 4 Ammonia (R00084, EC 2.5.1.61). Catalysed by hydroxymethylbilane synthase: hemC (4412673_00613).
(6) Hydroxymethylbilane <=> Uroporphyrinogen III. Hydroxymethylbilane <=> Uroporphyrinogen III + H2O (R03165, EC 4.2.1.75). Catalysed by uroporphyrinogen-III synthase: 4412673_03500.
(7) Uroporphyrinogen III <=> Coproporphyrinogen III. Uroporphyrinogen III <=> Coproporphyrinogen III + 4 CO2 (R03197, EC 4.1.1.37). Catalysed by uroporphyrinogen decarboxylase: hemE (4412673_00856).
(8) Coproporphyrinogen III <=> Protoporphyrinogen IX. Coproporphyrinogen III + Oxygen <=> Protoporphyrinogen IX + 2 CO2 + 2 H2O (R03220, EC 1.3.3.3). Catalysed by coproporphyrinogen III oxidase: hemF (4412673_02569). Alternatively: Coproporphyrinogen III + 2 S-Adenosyl-L-methionine <=> Protoporphyrinogen IX + 2 CO2 + 2 L-Methionine + 2 5'-Deoxyadenosine (R06895, EC 1.3.98.3). Catalysed by oxygen-independent coproporphyrinogen III oxidase: hemN_1 (4412673_01104).
(9) Protoporphyrinogen IX => Protoporphyrin. Reaction R03222 or R09489 or R12605.
(10) Protoporphyrin <=> Heme. Protoporphyrin + Fe2+ <=> Heme + 2 H+ (R00310, EC 4.98.1.1). Catalysed by protoporphyrin/coproporphyrin ferrochelatase: hemH (4412673_03734).

## C5 isoprenoid biosynthesis, non-mevalonate pathway (module M00096, complete in this genome)
(1) D-Glyceraldehyde 3-phosphate + Pyruvate <=> 1-Deoxy-D-xylulose 5-phosphate. Pyruvate + D-Glyceraldehyde 3-phosphate <=> 1-Deoxy-D-xylulose 5-phosphate + CO2 (R05636, EC 2.2.1.7). Catalysed by 1-deoxy-D-xylulose-5-phosphate synthase: dxs_2 (4412673_04093).
(2) 1-Deoxy-D-xylulose 5-phosphate <=> 2-C-Methyl-D-erythritol 4-phosphate. 2-C-Methyl-D-erythritol 4-phosphate + NADP+ <=> 1-Deoxy-D-xylulose 5-phosphate + NADPH + H+ (R05688, EC 1.1.1.267). Catalysed by 1-deoxy-D-xylulose-5-phosphate reductoisomerase: dxr (4412673_01057).
(3) 2-C-Methyl-D-erythritol 4-phosphate <=> 4-(Cytidine 5'-diphospho)-2-C-methyl-D-erythritol. 2-C-Methyl-D-erythritol 4-phosphate + CTP <=> 4-(Cytidine 5'-diphospho)-2-C-methyl-D-erythritol + Diphosphate (R05633, EC 2.7.7.60). Catalysed by 2-C-methyl-D-erythritol 4-phosphate cytidylyltransferase: ispD (4412673_01519).
(4) 4-(Cytidine 5'-diphospho)-2-C-methyl-D-erythritol <=> 2-Phospho-4-(cytidine 5'-diphospho)-2-C-methyl-D-erythritol. 4-(Cytidine 5'-diphospho)-2-C-methyl-D-erythritol + ATP <=> 2-Phospho-4-(cytidine 5'-diphospho)-2-C-methyl-D-erythritol + ADP (R05634, EC 2.7.1.148). Catalysed by 4-diphosphocytidyl-2-C-methyl-D-erythritol kinase: ispE (4412673_02120).
(5) 2-Phospho-4-(cytidine 5'-diphospho)-2-C-methyl-D-erythritol <=> 2-C-Methyl-D-erythritol 2,4-cyclodiphosphate. 2-Phospho-4-(cytidine 5'-diphospho)-2-C-methyl-D-erythritol <=> 2-C-Methyl-D-erythritol 2,4-cyclodiphosphate + CMP (R05637, EC 4.6.1.12). Catalysed by 2-C-methyl-D-erythritol 2,4-cyclodiphosphate synthase: ispF (4412673_00791).
(6) 2-C-Methyl-D-erythritol 2,4-cyclodiphosphate <=> 1-Hydroxy-2-methyl-2-butenyl 4-diphosphate. 2-C-Methyl-D-erythritol 2,4-cyclodiphosphate + 2 Reduced ferredoxin <=> 1-Hydroxy-2-methyl-2-butenyl 4-diphosphate + H2O + 2 Oxidized ferredoxin (R08689, EC 1.17.7.1). Catalysed by (E)-4-hydroxy-3-methylbut-2-enyl-diphosphate synthase: ispG (4412673_00827). Alternatively: 1-Hydroxy-2-methyl-2-butenyl 4-diphosphate + H2O + Oxidized flavodoxin <=> 2-C-Methyl-D-erythritol 2,4-cyclodiphosphate + Reduced flavodoxin (R10859, EC 1.17.7.3). Catalysed by (E)-4-hydroxy-3-methylbut-2-enyl-diphosphate synthase: ispG.
(7) 1-Hydroxy-2-methyl-2-butenyl 4-diphosphate <=> Isopentenyl diphosphate. 1-Hydroxy-2-methyl-2-butenyl 4-diphosphate + 2 Reduced ferredoxin + 2 H+ <=> Isopentenyl diphosphate + 2 Oxidized ferredoxin + H2O (R05884, EC 1.17.7.4). Catalysed by 4-hydroxy-3-methylbut-2-en-1-yl diphosphate reductase: ispH (4412673_03735).
(8) Isopentenyl diphosphate <=> Dimethylallyl diphosphate (R01123, EC 5.3.3.2). Catalysed by isopentenyl-diphosphate Delta-isomerase: idi_1 (4412673_02770), idi_2 (4412673_03988).

## Lysine biosynthesis, DAP aminotransferase pathway, aspartate => lysine (module M00527, complete in this genome)
(1) L-Aspartate <=> 4-Phospho-L-aspartate. ATP + L-Aspartate <=> ADP + 4-Phospho-L-aspartate (R00480, EC 2.7.2.4). Catalysed by aspartate kinase: lysC_1 (4412673_02222), lysC_2 (4412673_02805); bifunctional aspartokinase / homoserine dehydrogenase 1: thrA (4412673_00889).
(2) 4-Phospho-L-aspartate <=> L-Aspartate 4-semialdehyde. L-Aspartate 4-semialdehyde + Orthophosphate + NADP+ <=> 4-Phospho-L-aspartate + NADPH + H+ (R02291, EC 1.2.1.11). Catalysed by aspartate-semialdehyde dehydrogenase: asd (4412673_00346).
(3) L-Aspartate 4-semialdehyde <=> (2S,4S)-4-Hydroxy-2,3,4,5-tetrahydrodipicolinate. L-Aspartate 4-semialdehyde + Pyruvate <=> (2S,4S)-4-Hydroxy-2,3,4,5-tetrahydrodipicolinate + H2O (R10147, EC 4.3.3.7). Catalysed by 4-hydroxy-tetrahydrodipicolinate synthase: dapA_1 (4412673_01295), yagE (4412673_01600), dapA_3 (4412673_01698).
(4) (2S,4S)-4-Hydroxy-2,3,4,5-tetrahydrodipicolinate <=> 2,3,4,5-Tetrahydrodipicolinate. 2,3,4,5-Tetrahydrodipicolinate + NAD+ + H2O <=> (2S,4S)-4-Hydroxy-2,3,4,5-tetrahydrodipicolinate + NADH + H+ (R04198, EC 1.17.1.8). Catalysed by 4-hydroxy-tetrahydrodipicolinate reductase: dapB (4412673_00395). Alternatively: 2,3,4,5-Tetrahydrodipicolinate + NADP+ + H2O <=> (2S,4S)-4-Hydroxy-2,3,4,5-tetrahydrodipicolinate + NADPH + H+ (R04199, EC 1.17.1.8). Catalysed by 4-hydroxy-tetrahydrodipicolinate reductase: dapB.
(5) 2,3,4,5-Tetrahydrodipicolinate <=> LL-2,6-Diaminoheptanedioate. LL-2,6-Diaminoheptanedioate + 2-Oxoglutarate <=> 2,3,4,5-Tetrahydrodipicolinate + L-Glutamate + H2O (R07613, EC 2.6.1.83). Catalysed by LL-diaminopimelate aminotransferase: dapL (4412673_01830).
(6) LL-2,6-Diaminoheptanedioate <=> meso-2,6-Diaminoheptanedioate (R02735, EC 5.1.1.7). Catalysed by diaminopimelate epimerase: dapF (4412673_00411).
(7) meso-2,6-Diaminoheptanedioate <=> L-Lysine. meso-2,6-Diaminoheptanedioate <=> L-Lysine + CO2 (R00451, EC 4.1.1.20). Catalysed by diaminopimelate decarboxylase: lysA (4412673_02221).

## Tryptophan biosynthesis, chorismate => tryptophan (module M00023, complete in this genome)
(1) Chorismate <=> Anthranilate. Chorismate + Ammonia <=> Anthranilate + Pyruvate + H2O (R00985, EC 4.1.3.27). Catalysed by anthranilate synthase component I: trpE (4412673_03513); anthranilate synthase component II: pabA (4412673_03514). Alternatively: Chorismate + L-Glutamine <=> Anthranilate + Pyruvate + L-Glutamate (R00986, EC 4.1.3.27). Catalysed by anthranilate synthase component I: trpE; anthranilate synthase component II: pabA.
(2) Anthranilate <=> N-(5-Phospho-D-ribosyl)anthranilate. N-(5-Phospho-D-ribosyl)anthranilate + Diphosphate <=> Anthranilate + 5-Phospho-alpha-D-ribose 1-diphosphate (R01073, EC 2.4.2.18). Catalysed by anthranilate phosphoribosyltransferase: trpD2 (4412673_00658).
(3) N-(5-Phospho-D-ribosyl)anthranilate <=> 1-(2-Carboxyphenylamino)-1-deoxy-D-ribulose 5-phosphate (R03509, EC 5.3.1.24). Catalysed by phosphoribosylanthranilate isomerase: trpF (4412673_00657).
(4) 1-(2-Carboxyphenylamino)-1-deoxy-D-ribulose 5-phosphate <=> Indoleglycerol phosphate. 1-(2-Carboxyphenylamino)-1-deoxy-D-ribulose 5-phosphate <=> Indoleglycerol phosphate + CO2 + H2O (R03508, EC 4.1.1.48). Catalysed by indole-3-glycerol phosphate synthase: trpC (4412673_03515).
(5) Indoleglycerol phosphate <=> L-Tryptophan. L-Serine + Indoleglycerol phosphate <=> L-Tryptophan + D-Glyceraldehyde 3-phosphate + H2O (R02722, EC 4.2.1.20). Catalysed by tryptophan synthase alpha chain: trpA (4412673_00655); tryptophan synthase beta chain: trpB (4412673_00656).

## Threonine biosynthesis, aspartate => homoserine => threonine (module M00018, complete in this genome)
(1) L-Aspartate <=> 4-Phospho-L-aspartate. Reaction R00480 (lysC_1, lysC_2, thrA), as in step 1 of module M00527.
(2) 4-Phospho-L-aspartate <=> L-Aspartate 4-semialdehyde. Reaction R02291 (asd), as in step 2 of module M00527.
(3) L-Aspartate 4-semialdehyde <=> L-Homoserine. L-Homoserine + NAD+ <=> L-Aspartate 4-semialdehyde + NADH + H+ (R01773, EC 1.1.1.3). Catalysed by homoserine dehydrogenase: hom (4412673_01290); bifunctional aspartokinase / homoserine dehydrogenase 1: thrA. Alternatively: L-Homoserine + NADP+ <=> L-Aspartate 4-semialdehyde + NADPH + H+ (R01775, EC 1.1.1.3). Catalysed by homoserine dehydrogenase: hom; bifunctional aspartokinase / homoserine dehydrogenase 1: thrA.
(4) L-Homoserine <=> O-Phospho-L-homoserine. ATP + L-Homoserine <=> ADP + O-Phospho-L-homoserine (R01771, EC 2.7.1.39). Catalysed by homoserine kinase: thrB (4412673_00890).
(5) O-Phospho-L-homoserine <=> L-Threonine. O-Phospho-L-homoserine + H2O <=> L-Threonine + Orthophosphate (R01466, EC 4.2.3.1). Catalysed by threonine synthase: thrC (4412673_00891).

## Lycopene biosynthesis, geranylgeranyl-PP => lycopene (module M00097, complete in this genome)
(1) Geranylgeranyl diphosphate <=> Prephytoene diphosphate. 2 Geranylgeranyl diphosphate <=> Diphosphate + Prephytoene diphosphate (R02065, EC 2.5.1.32). Catalysed by 15-cis-phytoene synthase: 4412673_01682, 4412673_03995.
(2) Prephytoene diphosphate <=> 15-cis-Phytoene. Prephytoene diphosphate <=> Diphosphate + 15-cis-Phytoene (R04218, EC 2.5.1.32). Catalysed by 15-cis-phytoene synthase: 4412673_01682, 4412673_03995.
(3) 15-cis-Phytoene <=> 15,9'-dicis-Phytofluene. Reaction R09653.
(4) 15,9'-dicis-Phytofluene <=> 9,15,9'-tricis-zeta-Carotene. Reaction R09654.
(5) 9,15,9'-tricis-zeta-Carotene <=> 9,9'-dicis-zeta-Carotene. Reaction R09655.
(6) 9,9'-dicis-zeta-Carotene <=> 7,9,9'-tricis-Neurosporene. Reaction R09656.
(7) 7,9,9'-tricis-Neurosporene <=> 7,9,7',9'-tetracis-Lycopene. Reaction R09658.
(8) 7,9,7',9'-tetracis-Lycopene <=> Lycopene. Reaction R07512.
(9) From the product of step 2: 15-cis-Phytoene <=> all-trans-Phytofluene. 15-cis-Phytoene + Acceptor <=> all-trans-Phytofluene + Reduced acceptor (R09692, EC 1.3.99.28, 1.3.99.29, 1.3.99.31). Catalysed by phytoene desaturase: crtN_1 (4412673_01681), crtN_2 (4412673_03996).
(10) all-trans-Phytofluene <=> all-trans-zeta-Carotene. all-trans-Phytofluene + Acceptor <=> all-trans-zeta-Carotene + Reduced acceptor (R04787, EC 1.3.99.28, 1.3.99.29, 1.3.99.31). Catalysed by phytoene desaturase: crtN_1, crtN_2.
(11) all-trans-zeta-Carotene <=> all-trans-Neurosporene. all-trans-zeta-Carotene + Reduced acceptor + Oxygen <=> all-trans-Neurosporene + 2 H2O + Acceptor (R04798, EC 1.3.99.26, 1.3.99.28, 1.3.99.31). Catalysed by phytoene desaturase: crtN_1, crtN_2.
(12) all-trans-Neurosporene <=> Lycopene. all-trans-Neurosporene + Reduced acceptor + Oxygen <=> Lycopene + Acceptor + 2 H2O (R04800, EC 1.3.99.26, 1.3.99.31). Catalysed by phytoene desaturase: crtN_1, crtN_2.

## Pantothenate biosynthesis, valine/L-aspartate => pantothenate (module M00119, complete in this genome)
(1) L-Valine <=> 3-Methyl-2-oxobutanoic acid. Reaction R01214 (ilvE_1, pabC, ilvE_2), as in step 5 of module M00019.
(2) 3-Methyl-2-oxobutanoic acid <=> 2-Dehydropantoate. 5,10-Methylenetetrahydrofolate + 3-Methyl-2-oxobutanoic acid + H2O <=> Tetrahydrofolate + 2-Dehydropantoate (R01226, EC 2.1.2.11). Catalysed by 3-methyl-2-oxobutanoate hydroxymethyltransferase: panB (4412673_02831).
(3) 2-Dehydropantoate <=> (R)-Pantoate. (R)-Pantoate + NADP+ <=> 2-Dehydropantoate + NADPH + H+ (R02472, EC 1.1.1.169). Catalysed by 2-dehydropantoate 2-reductase: 4412673_03702.
(4) New starting compound: L-Aspartate <=> beta-Alanine. L-Aspartate <=> beta-Alanine + CO2 (R00489, EC 4.1.1.11). Catalysed by aspartate 1-decarboxylase: panD_1 (4412673_00787), panD_2 (4412673_01968).
(5) (R)-Pantoate + beta-Alanine <=> Pantothenate. ATP + (R)-Pantoate + beta-Alanine <=> AMP + Diphosphate + Pantothenate (R02473, EC 6.3.2.1). Catalysed by pantoate--beta-alanine ligase: panC (4412673_00788).

## Leucine biosynthesis, 2-oxoisovalerate => 2-oxoisocaproate (module M00432, complete in this genome)
(1) 3-Methyl-2-oxobutanoic acid + Acetyl-CoA <=> alpha-Isopropylmalate. alpha-Isopropylmalate + CoA <=> Acetyl-CoA + 3-Methyl-2-oxobutanoic acid + H2O (R01213, EC 2.3.3.13). Catalysed by 2-isopropylmalate synthase: leuA (4412673_03276).
(2) alpha-Isopropylmalate <=> (2R,3S)-3-Isopropylmalate. alpha-Isopropylmalate <=> 2-Isopropylmaleate + H2O (R03968, EC 4.2.1.33). Catalysed by 3-isopropylmalate/(R)-2-methylmalate dehydratase large subunit: leuC (4412673_03272); 3-isopropylmalate/(R)-2-methylmalate dehydratase small subunit: leuD1 (4412673_03273). Then: (2R,3S)-3-Isopropylmalate <=> 2-Isopropylmaleate + H2O (R04001, EC 4.2.1.33). Catalysed by 3-isopropylmalate/(R)-2-methylmalate dehydratase large subunit: leuC; 3-isopropylmalate/(R)-2-methylmalate dehydratase small subunit: leuD1.
(3) (2R,3S)-3-Isopropylmalate => 4-Methyl-2-oxopentanoate. (2R,3S)-3-Isopropylmalate + NAD+ <=> (2S)-2-Isopropyl-3-oxosuccinate + NADH + H+ (R04426, EC 1.1.1.85). Catalysed by 3-isopropylmalate dehydrogenase: leuB (4412673_03275). Then: 4-Methyl-2-oxopentanoate + CO2 <=> (2S)-2-Isopropyl-3-oxosuccinate (R01652). Non-enzymatic.

## dTDP-L-Rha biosynthesis, Glc-1P => dTDP-L-Rha (module M00793, complete in this genome)
(1) D-Glucose 1-phosphate <=> dTDP-glucose. dTTP + D-Glucose 1-phosphate <=> Diphosphate + dTDP-glucose (R02328, EC 2.7.7.24). Catalysed by glucose-1-phosphate thymidylyltransferase: rmlA_1 (4412673_03824).
(2) dTDP-glucose <=> dTDP-4-oxo-6-deoxy-D-glucose. dTDP-glucose <=> dTDP-4-oxo-6-deoxy-D-glucose + H2O (R06513, EC 4.2.1.46). Catalysed by dTDP-glucose 4,6-dehydratase: arnA (4412673_03708), rfbB (4412673_03827).
(3) dTDP-4-oxo-6-deoxy-D-glucose <=> dTDP-4-dehydro-beta-L-rhamnose (R06514, EC 5.1.3.13). Catalysed by dTDP-4-dehydrorhamnose 3,5-epimerase: rfbC (4412673_03826).
(4) dTDP-4-dehydro-beta-L-rhamnose <=> dTDP-L-rhamnose. dTDP-L-rhamnose + NADP+ <=> dTDP-4-dehydro-beta-L-rhamnose + NADPH + H+ (R02777, EC 1.1.1.133). Catalysed by dTDP-4-dehydrorhamnose reductase: rmlD (4412673_00674), rfbD (4412673_03825).

## C10-C20 isoprenoid biosynthesis, bacteria (module M00364, complete in this genome)
(1) Dimethylallyl diphosphate + Isopentenyl diphosphate <=> Geranyl diphosphate. Dimethylallyl diphosphate + Isopentenyl diphosphate <=> Diphosphate + Geranyl diphosphate (R01658, EC 2.5.1.1). Catalysed by geranylgeranyl diphosphate synthase, type II: 4412673_00797.
(2) Geranyl diphosphate + Isopentenyl diphosphate <=> trans,trans-Farnesyl diphosphate. Geranyl diphosphate + Isopentenyl diphosphate <=> Diphosphate + trans,trans-Farnesyl diphosphate (R02003, EC 2.5.1.10). Catalysed by geranylgeranyl diphosphate synthase, type II: 4412673_00797.
(3) trans,trans-Farnesyl diphosphate + Isopentenyl diphosphate <=> Geranylgeranyl diphosphate. trans,trans-Farnesyl diphosphate + Isopentenyl diphosphate <=> Diphosphate + Geranylgeranyl diphosphate (R02061, EC 2.5.1.29). Catalysed by geranylgeranyl diphosphate synthase, type II: 4412673_00797.

## Riboflavin biosynthesis, plants and bacteria, GTP => riboflavin/FMN/FAD (module M00125, partly present)
(1) GTP <=> 2,5-Diamino-6-(5-phospho-D-ribosylamino)pyrimidin-4(3H)-one. GTP + 4 H2O <=> Formate + 2,5-Diamino-6-(5-phospho-D-ribosylamino)pyrimidin-4(3H)-one + 2 Orthophosphate (R00425, EC 3.5.4.25). Catalysed by 3,4-dihydroxy 2-butanone 4-phosphate synthase / GTP cyclohydrolase II: ribBA (4412673_00860).
(2) 2,5-Diamino-6-(5-phospho-D-ribosylamino)pyrimidin-4(3H)-one <=> 5-Amino-6-(5'-phosphoribosylamino)uracil. 2,5-Diamino-6-(5-phospho-D-ribosylamino)pyrimidin-4(3H)-one + H2O <=> 5-Amino-6-(5'-phosphoribosylamino)uracil + Ammonia (R03459, EC 3.5.4.26). Catalysed by diaminohydroxyphosphoribosylaminopyrimidine deaminase / 5-amino-6-(5-phosphoribosylamino)uracil reductase: ribD (4412673_01507).
(3) 5-Amino-6-(5'-phosphoribosylamino)uracil <=> 5-Amino-6-(5'-phospho-D-ribitylamino)uracil. 5-Amino-6-(5'-phospho-D-ribitylamino)uracil + NADP+ <=> 5-Amino-6-(5'-phosphoribosylamino)uracil + NADPH + H+ (R03458, EC 1.1.1.193). Catalysed by diaminohydroxyphosphoribosylaminopyrimidine deaminase / 5-amino-6-(5-phosphoribosylamino)uracil reductase: ribD.
(4) 5-Amino-6-(5'-phospho-D-ribitylamino)uracil <=> 5-Amino-6-(1-D-ribitylamino)uracil. Reaction R07280.
(5) New starting compound: D-Ribulose 5-phosphate <=> L-3,4-Dihydroxybutan-2-one 4-phosphate. D-Ribulose 5-phosphate <=> L-3,4-Dihydroxybutan-2-one 4-phosphate + Formate (R07281, EC 4.1.99.12). Catalysed by 3,4-dihydroxy 2-butanone 4-phosphate synthase / GTP cyclohydrolase II: ribBA.
(6) 5-Amino-6-(1-D-ribitylamino)uracil + L-3,4-Dihydroxybutan-2-one 4-phosphate <=> 6,7-Dimethyl-8-(D-ribityl)lumazine. 5-Amino-6-(1-D-ribitylamino)uracil + L-3,4-Dihydroxybutan-2-one 4-phosphate <=> 6,7-Dimethyl-8-(D-ribityl)lumazine + 2 H2O + Orthophosphate (R04457, EC 2.5.1.78). Catalysed by 6,7-dimethyl-8-ribityllumazine synthase: ribH (4412673_03548).
(7) 6,7-Dimethyl-8-(D-ribityl)lumazine <=> Riboflavin. 2 6,7-Dimethyl-8-(D-ribityl)lumazine <=> Riboflavin + 5-Amino-6-(1-D-ribitylamino)uracil (R00066, EC 2.5.1.9). Catalysed by riboflavin synthase: ribE (4412673_02183).
(8) Riboflavin <=> FMN. ATP + Riboflavin <=> ADP + FMN (R00549, EC 2.7.1.26). Catalysed by riboflavin kinase / FMN adenylyltransferase: ribF (4412673_02085).
(9) FMN <=> FAD. ATP + FMN <=> Diphosphate + FAD (R00161, EC 2.7.7.2). Catalysed by riboflavin kinase / FMN adenylyltransferase: ribF.

## Siroheme biosynthesis, glutamyl-tRNA => siroheme (module M00846, partly present)
(1) L-Glutamyl-tRNA(Glu) <=> (S)-4-Amino-5-oxopentanoate. Reaction R04109 (hemA), as in step 2 of module M00121.
(2) (S)-4-Amino-5-oxopentanoate <=> 5-Aminolevulinate. Reaction R02272 (hemL), as in step 3 of module M00121.
(3) 5-Aminolevulinate <=> Porphobilinogen. Reaction R00036 (hemB), as in step 4 of module M00121.
(4) Porphobilinogen <=> Hydroxymethylbilane. Reaction R00084 (hemC), as in step 5 of module M00121.
(5) Hydroxymethylbilane <=> Uroporphyrinogen III. Reaction R03165 (4412673_03500), as in step 6 of module M00121.
(6) Uroporphyrinogen III <=> Precorrin 2. 2 S-Adenosyl-L-methionine + Uroporphyrinogen III <=> 2 S-Adenosyl-L-homocysteine + Precorrin 2 (R03194, EC 2.1.1.107). Catalysed by uroporphyrin-III C-methyltransferase: cysG_2 (4412673_02156), cysG_3 (4412673_03561).
(7) Precorrin 2 <=> Sirohydrochlorin. Precorrin 2 + NAD+ <=> Sirohydrochlorin + NADH + H+ (R03947, EC 1.3.1.76). Catalysed by precorrin-2 dehydrogenase: cysG_1 (4412673_02155).
(8) Sirohydrochlorin <=> Siroheme. Reaction R02864.

## Shikimate pathway, phosphoenolpyruvate + erythrose-4P => chorismate (module M00022, partly present)
(1) Phosphoenolpyruvate + D-Erythrose 4-phosphate <=> 2-Dehydro-3-deoxy-D-arabino-heptonate 7-phosphate. Reaction R01826.
(2) 2-Dehydro-3-deoxy-D-arabino-heptonate 7-phosphate <=> 3-Dehydroquinate. 2-Dehydro-3-deoxy-D-arabino-heptonate 7-phosphate <=> 3-Dehydroquinate + Orthophosphate (R03083, EC 4.2.3.4). Catalysed by 3-dehydroquinate synthase: aroB_1 (4412673_00765), aroB_2 (4412673_02211).
(3) 3-Dehydroquinate <=> 3-Dehydroshikimate. 3-Dehydroquinate <=> 3-Dehydroshikimate + H2O (R03084, EC 4.2.1.10). Catalysed by 3-dehydroquinate dehydratase II: aroQ (4412673_02960).
(4) 3-Dehydroshikimate <=> Shikimate. Reaction R02413.
(5) Shikimate <=> Shikimate 3-phosphate. ATP + Shikimate <=> ADP + Shikimate 3-phosphate (R02412, EC 2.7.1.71). Catalysed by shikimate kinase: aroK (4412673_03147).
(6) Shikimate 3-phosphate <=> 5-O-(1-Carboxyvinyl)-3-phosphoshikimate. Phosphoenolpyruvate + Shikimate 3-phosphate <=> Orthophosphate + 5-O-(1-Carboxyvinyl)-3-phosphoshikimate (R03460, EC 2.5.1.19). Catalysed by 3-phosphoshikimate 1-carboxyvinyltransferase: aroA (4412673_02988).
(7) 5-O-(1-Carboxyvinyl)-3-phosphoshikimate <=> Chorismate. 5-O-(1-Carboxyvinyl)-3-phosphoshikimate <=> Chorismate + Orthophosphate (R01714, EC 4.2.3.5). Catalysed by chorismate synthase: aroC (4412673_02989).

## Glyoxylate cycle (module M00012, partly present)
(1) Acetyl-CoA + Oxaloacetate <=> Citrate. Citrate + CoA <=> Acetyl-CoA + H2O + Oxaloacetate (R00351, EC 2.3.3.1, 2.3.3.5). Catalysed by citrate synthase: gltA2 (4412673_03232); 2-methylcitrate synthase: prpC (4412673_02506).
(2) Citrate <=> cis-Aconitate. Citrate <=> cis-Aconitate + H2O (R01325, EC 4.2.1.3). Catalysed by aconitate hydratase: acn (4412673_02597).
(3) cis-Aconitate <=> Isocitrate. Isocitrate <=> cis-Aconitate + H2O (R01900, EC 4.2.1.3). Catalysed by aconitate hydratase: acn.
(4) Isocitrate <=> Glyoxylate. Reaction R00479.
(5) Acetyl-CoA + Glyoxylate => (S)-Malate. Reaction R00472 or R00473 then R10612.
(6) (S)-Malate <=> Oxaloacetate. (S)-Malate + NAD+ <=> Oxaloacetate + NADH + H+ (R00342, EC 1.1.1.37). Catalysed by malate dehydrogenase: mdh (4412673_01231).

## Ornithine-ammonia cycle (module M00978, partly present)
(1) Ammonia <=> L-Glutamine. ATP + L-Glutamate + Ammonia <=> ADP + Orthophosphate + L-Glutamine (R00253, EC 6.3.1.2). Catalysed by glutamine synthetase: glnA (4412673_02388).
(2) L-Glutamine <=> Carbamoyl phosphate. 2 ATP + L-Glutamine + HCO3- + H2O <=> 2 ADP + Orthophosphate + L-Glutamate + Carbamoyl phosphate (R00575, EC 6.3.5.5). Catalysed by carbamoyl-phosphate synthase large subunit: carB (4412673_03420); carbamoyl-phosphate synthase small subunit: carA (4412673_01059).
(3) Carbamoyl phosphate <=> L-Citrulline. Reaction R01398.
(4) L-Citrulline <=> N-(L-Arginino)succinate. ATP + L-Citrulline + L-Aspartate <=> AMP + Diphosphate + N-(L-Arginino)succinate (R01954, EC 6.3.4.5). Catalysed by argininosuccinate synthase: argG (4412673_03313).
(5) N-(L-Arginino)succinate <=> L-Arginine. N-(L-Arginino)succinate <=> Fumarate + L-Arginine (R01086, EC 4.3.2.1). Catalysed by argininosuccinate lyase: argH (4412673_00621).
(6) L-Arginine <=> CO2 + Ammonia. Reaction R13308.

## Phenylalanine biosynthesis, chorismate => phenylpyruvate => phenylalanine (module M00024, partly present)
(1) Chorismate <=> Prephenate (R01715, EC 5.4.99.5). Catalysed by chorismate mutase: aroF (4412673_02987).
(2) Prephenate <=> Phenylpyruvate. Prephenate <=> Phenylpyruvate + H2O + CO2 (R01373, EC 4.2.1.51). Catalysed by prephenate dehydratase: pheA (4412673_02986).
(3) Phenylpyruvate <=> L-Phenylalanine. L-Phenylalanine + 2-Oxoglutarate <=> Phenylpyruvate + L-Glutamate (R00694, EC 2.6.1.1, 2.6.1.9). Catalysed by aspartate aminotransferase: 4412673_01976, aspC (4412673_02173); histidinol-phosphate aminotransferase: hisC.

## Trehalose biosynthesis, D-glucose-1P => trehalose (module M00565, partly present)
(1) D-Glucose 1-phosphate <=> ADP-glucose. ATP + D-Glucose 1-phosphate <=> Diphosphate + ADP-glucose (R00948, EC 2.7.7.27). Catalysed by glucose-1-phosphate adenylyltransferase: glgC (4412673_01524).
(2) ADP-glucose <=> Amylose. ADP-glucose + Amylose <=> ADP + Amylose (R02421, EC 2.4.1.21). Catalysed by starch synthase: glgA1 (4412673_00789), glgA (4412673_01523).
(3) Amylose <=> Starch (R02110, EC 2.4.1.18). Catalysed by 1,4-alpha-glucan branching enzyme: glgB (4412673_01522).
(4) Starch <=> Maltodextrin. Reaction R11261.
(5) Maltodextrin <=> 1-alpha-D-[(1->4)-alpha-D-Glucosyl](n-1)-alpha-D-glucopyranoside. Reaction R01824.
(6) 1-alpha-D-[(1->4)-alpha-D-Glucosyl](n-1)-alpha-D-glucopyranoside <=> alpha,alpha-Trehalose. Reaction R11256.

## Zeaxanthin biosynthesis, lycopene => beta-carotene => zeaxanthin (module M01045, partly present)
(1) Lycopene <=> gamma-Carotene. Reaction R05341.
(2) gamma-Carotene <=> beta-Carotene. Reaction R03824.
(3) beta-Carotene <=> beta-Cryptoxanthin. beta-Carotene + 2 Reduced ferredoxin + H+ + Oxygen <=> beta-Cryptoxanthin + 2 Oxidized ferredoxin + H2O (R07558, EC 1.14.15.24). Catalysed by beta-carotene 3-hydroxylase: 4412673_01685, 4412673_03992.
(4) beta-Cryptoxanthin <=> Zeaxanthin. beta-Cryptoxanthin + 2 Reduced ferredoxin + H+ + Oxygen <=> Zeaxanthin + 2 Oxidized ferredoxin + H2O (R07559, EC 1.14.15.24). Catalysed by beta-carotene 3-hydroxylase: 4412673_01685, 4412673_03992.

## Further reactions
3-Oxo-OPC8-CoA <=> OPC6-CoA. OPC6-CoA + Acetyl-CoA <=> CoA + 3-Oxo-OPC8-CoA (R07891, EC 2.3.1.16). Catalysed by acetyl-CoA acyltransferase: fadA (4412673_03466).
3-Oxo-OPC6-CoA <=> OPC4-CoA. OPC4-CoA + Acetyl-CoA <=> CoA + 3-Oxo-OPC6-CoA (R07895, EC 2.3.1.16). Catalysed by acetyl-CoA acyltransferase: fadA.
3-Oxo-OPC4-CoA <=> (+)-7-Isojasmonic acid CoA. (+)-7-Isojasmonic acid CoA + Acetyl-CoA <=> CoA + 3-Oxo-OPC4-CoA (R07899, EC 2.3.1.16). Catalysed by acetyl-CoA acyltransferase: fadA.
Acetyl-CoA <=> Acetoacetyl-CoA. 2 Acetyl-CoA <=> CoA + Acetoacetyl-CoA (R00238, EC 2.3.1.16, 2.3.1.9). Catalysed by acetyl-CoA C-acetyltransferase: thlA (4412673_03246); acetyl-CoA acyltransferase: fadA.
trans-Anhydromevalonate 5-phosphate <=> Isopentenyl phosphate. trans-Anhydromevalonate 5-phosphate <=> Isopentenyl phosphate + CO2 (R12895, EC 4.1.1.126). Catalysed by flavin prenyltransferase: 4412673_01510.
1,4-Dihydroxy-2-naphthoyl-CoA <=> 1,4-Dihydroxy-2-naphthoate. 1,4-Dihydroxy-2-naphthoyl-CoA + H2O <=> 1,4-Dihydroxy-2-naphthoate + CoA (R07262, EC 3.1.2.28). Catalysed by 1,4-dihydroxy-2-naphthoyl-CoA hydrolase: ydiI (4412673_00403).
Hydrogen peroxide <=> Oxygen. 2 Hydrogen peroxide <=> Oxygen + 2 H2O (R00009, EC 1.11.1.6). Catalysed by catalase: katE_2 (4412673_01889).
Glycine <=> L-Serine. 5,10-Methylenetetrahydrofolate + Glycine + H2O <=> Tetrahydrofolate + L-Serine (R00945, EC 2.1.2.1). Catalysed by glycine hydroxymethyltransferase: glyA (4412673_00681).
Hydroxypyruvate <=> D-Glycerate. D-Glycerate + NAD+ <=> Hydroxypyruvate + NADH + H+ (R01388, EC 1.1.1.26). Catalysed by glyoxylate reductase: ghrB (4412673_02541).
Glycine <=> Ammonia. Glycine + Tetrahydrofolate + NAD+ <=> 5,10-Methylenetetrahydrofolate + Ammonia + CO2 + NADH + H+ (R01221, EC 1.4.1.27). Catalysed by glycine cleavage system P protein (glycine dehydrogenase): gcvP (4412673_00045); dihydrolipoyl dehydrogenase: lpd (4412673_00640), 4412673_00643; glycine cleavage system T protein (aminomethyltransferase): gcvT (4412673_00028); glycine cleavage system H protein: gcvH (4412673_04067).
Demethylmenaquinol <=> Menaquinol. Demethylmenaquinol + S-Adenosyl-L-methionine <=> Menaquinol + S-Adenosyl-L-homocysteine (R09736, EC 2.1.1.163). Catalysed by demethylmenaquinone methyltransferase / 2-methoxy-6-polyprenyl-1,4-benzoquinol methylase: ubiE_2 (4412673_02489).
4-Hydroxybenzoate + all-trans-Polyprenyl diphosphate <=> 4-Hydroxy-3-polyprenylbenzoate. all-trans-Polyprenyl diphosphate + 4-Hydroxybenzoate <=> 4-Hydroxy-3-polyprenylbenzoate + Diphosphate (R05000, EC 2.5.1.39). Catalysed by 4-hydroxybenzoate polyprenyltransferase: ubiA (4412673_02178).
4-Hydroxy-3-polyprenylbenzoate <=> 2-Polyprenylphenol. 2-Polyprenylphenol + CO2 <=> 4-Hydroxy-3-polyprenylbenzoate (R04985, EC 4.1.1.98). Catalysed by 4-hydroxy-3-polyprenylbenzoate decarboxylase: 4412673_02936; flavin prenyltransferase: 4412673_01510.
2-Methoxy-6-all-trans-polyprenyl-1,4-benzoquinol <=> 5-Methoxy-2-methyl-3-(all-trans-polyprenyl)benzene-1,4-diol. S-Adenosyl-L-methionine + 2-Methoxy-6-all-trans-polyprenyl-1,4-benzoquinol <=> S-Adenosyl-L-homocysteine + 5-Methoxy-2-methyl-3-(all-trans-polyprenyl)benzene-1,4-diol (R09737, EC 2.1.1.201). Catalysed by demethylmenaquinone methyltransferase / 2-methoxy-6-polyprenyl-1,4-benzoquinol methylase: ubiE_2.
3,4-Dihydroxy-L-phenylalanine <=> 4,5-seco-Dopa. 3,4-Dihydroxy-L-phenylalanine + Oxygen <=> 4,5-seco-Dopa (R08836, EC 1.13.11.-). Catalysed by 4,5-DOPA dioxygenase extradiol: ygiD (4412673_02752).
D-Fructose 6-phosphate <=> D-Mannose 6-phosphate. D-Mannose 6-phosphate <=> D-Fructose 6-phosphate (R00772, EC 5.3.1.8). Catalysed by mannose-6-phosphate isomerase: algA_1 (4412673_00835).
D-Mannose 6-phosphate <=> D-Mannose 1-phosphate (R01818, EC 5.4.2.8). Catalysed by phosphomannomutase: algC (4412673_02923).
D-Mannose 1-phosphate <=> GDP-mannose. GTP + D-Mannose 1-phosphate <=> Diphosphate + GDP-mannose (R00885, EC 2.7.7.13). Catalysed by mannose-1-phosphate guanylyltransferase: algA_2 (4412673_03849).
L-Galactose <=> L-Galactono-1,4-lactone. L-Galactose + NAD+ <=> L-Galactono-1,4-lactone + NADH + H+ (R07675, EC 1.1.1.122). Catalysed by D-threo-aldose 1-dehydrogenase: fdh (4412673_01909).
Anthraniloyl-CoA <=> 2-Methylquinolin-4-ol. Anthraniloyl-CoA + 2 Malonyl-CoA <=> 2-Methylquinolin-4-ol + 3 CO2 + 3 CoA (R12049, EC 2.3.1.-). Catalysed by acyl carrier protein: acpP (4412673_03395).
Indoleglycerol phosphate <=> Indole. Indoleglycerol phosphate <=> Indole + D-Glyceraldehyde 3-phosphate (R02340, EC 4.2.1.20). Catalysed by tryptophan synthase alpha chain: trpA; tryptophan synthase beta chain: trpB.
L-Methionine <=> S-Adenosyl-L-methionine. Orthophosphate + Diphosphate + S-Adenosyl-L-methionine <=> ATP + L-Methionine + H2O (R00177, EC 2.5.1.6). Catalysed by S-adenosylmethionine synthetase: metK (4412673_03898).
L-Serine <=> O-Acetyl-L-serine. L-Serine + Acetyl-CoA <=> O-Acetyl-L-serine + CoA (R00586, EC 2.3.1.30). Catalysed by serine O-acetyltransferase: cysE_2 (4412673_03141).
alpha-Carotene <=> Zeinoxanthin. alpha-Carotene + 2 Reduced ferredoxin + H+ + Oxygen <=> Zeinoxanthin + 2 Oxidized ferredoxin + H2O (R07530, EC 1.14.15.24). Catalysed by beta-carotene 3-hydroxylase: 4412673_01685, 4412673_03992.
Canthaxanthin <=> Phoenicoxanthin. Canthaxanthin + 2 Reduced ferredoxin + H+ + Oxygen <=> Phoenicoxanthin + 2 Oxidized ferredoxin + H2O (R07568, EC 1.14.15.24). Catalysed by beta-carotene 3-hydroxylase: 4412673_01685, 4412673_03992.
Phoenicoxanthin <=> Astaxanthin. Phoenicoxanthin + 2 Reduced ferredoxin + H+ + Oxygen <=> Astaxanthin + 2 Oxidized ferredoxin + H2O (R07572, EC 1.14.15.24). Catalysed by beta-carotene 3-hydroxylase: 4412673_01685, 4412673_03992.
L-Arogenate <=> L-Phenylalanine. L-Arogenate <=> L-Phenylalanine + H2O + CO2 (R00691, EC 4.2.1.51). Catalysed by prephenate dehydratase: pheA.
